One subsystem of AGORA2 Clostridium symbiosum WAL 14673, a genome-scale metabolic model of Clostridium symbiosum WAL 14673, version 2.01: 4 reactions and 4 genes.

1. D-Fructose 1-Phosphate D-Glyceraldehyde-3-Phosphate-Lyase, EC 4.1.2.13
   D-Fructose 1-phosphate ⇌ Dihydroxyacetone phosphate + D-Glyceraldehyde  (cytosol)
   Genes: 742741.3.peg.780 or 742741.3.peg.902
   Rhea 30854; KEGG R02568; MetaNetX MNXR99460

2. D-Sorbitol Dehydrogenase (D-Fructose Producing), EC 1.1.1.14, 1.1.1.15
   NAD+ + D-glucitol → D-Fructose + H+ + NADH  (cytosol)
   Genes: 742741.3.peg.25
   KEGG R00875; MetaNetX MNXR104283

3. Hexokinase (D-Fructose:ATP), EC 2.7.1.1, 2.7.1.4
   ATP + D-Fructose → ADP + D-Fructose 6-phosphate + H+  (cytosol)
   KEGG R00867; MetaNetX MNXR100614

4. L-sorbose 1-phosphate reductase, EC 1.1.1.-
   NADPH + L-Sorbose 1-phosphate ⇌ NADP+ + D-Sorbitol 6-phosphate  (cytosol)
   Genes: 742741.3.peg.3203
   MetaNetX MNXR59462

Genes: 742741.3.peg.780, 742741.3.peg.902, 742741.3.peg.25, 742741.3.peg.3203

Subsystem: Fructose and mannose metabolism